One subsystem of filtered-Reactions.tbl (DriesClose/Validation-PaRMMoSaHN), a genome-scale metabolic model of an organism or community that the file does not name: 5 reactions and 5 genes.

1. hydrogen-carbonate:L-glutamine amido-ligase (ADP-forming, carbamate-phosphorylating), EC 6.3.5.5, 2.7.2.9
   H2O + 2 ATP + L-Glutamine + H2CO3 -> Phosphate + 2 H+ + 2 ADP + L-Glutamate + Carbamoylphosphate  (cytosol)
   Genes: HFBJIN_00190 and HFBJIN_00195

2. Carbamoyl-phosphate:L-aspartate carbamoyltransferase, EC 2.1.3.2
   Carbamoylphosphate + L-Aspartate <-> Phosphate + H+ + N-Carbamoyl-L-aspartate  (cytosol)
   Genes: HFBJIN_05440

3. (S)-Dihydroorotate amidohydrolase, EC 3.5.2.3
   H2O + S-Dihydroorotate <-> H+ + N-Carbamoyl-L-aspartate  (cytosol)
   Genes: HFBJIN_05450

4. (S)-dihydroorotate:NAD+ oxidoreductase, EC 1.3.1.14
   NAD + S-Dihydroorotate -> H+ + NADH + Orotate  (cytosol)
   Genes: HFBJIN_05465

5. rxn07456, EC 6.3.5.5, 2.7.2.9
   NH3 + 2 ATP + H2CO3 -> Phosphate + 2 H+ + 2 ADP + Carbamoylphosphate  (cytosol)
   Genes: HFBJIN_00190 and HFBJIN_00195

Subsystem: UMP biosynthesis III